EMBL GEMs Wolbachia endosymbiont strain TRS of Brugia malayi: Transport
Organism: Wolbachia endosymbiont strain TRS of Brugia malayi
39 reactions and 9 genes.
The model file names no subsystems; reactions are grouped by the subsystem or pathway that their identifiers have in BiGG, VMH, KEGG or MetaCyc, so a group may be only a fragment of its pathway.

1. L-arabinose transport via proton symport (ARBt2r)
   L-Arabinose [extracellular space] + H+ [extracellular space] <-> L-Arabinose [cytosol] + H+ [cytosol]
   Genes: WP_011256557.1

2. L asparagine reversible transport via proton symport (ASNt2r)
   L-Asparagine [extracellular space] + H+ [extracellular space] <-> L-Asparagine [cytosol] + H+ [cytosol]

3. Calcium transport inout via proton antiporter (CAt4)
   Calcium [cytosol] + H+ [extracellular space] <-> H+ [cytosol] + Calcium [extracellular space]

4. Chloride transport via proton antiport (2:1) (periplasm) (CLt3r_2)
   H+ [cytosol] + 2 Chloride [extracellular space] <-> 2 Chloride [cytosol] + H+ [extracellular space]

5. CMP transport inout via proton symport (CMPt6)
   CMP [extracellular space] + H+ [extracellular space] <-> CMP [cytosol] + H+ [cytosol]

6. COAt
   CoA [extracellular space] <-> CoA [cytosol]

7. Cobalt (Co+2) transport via diffusion (extracellular to cytoplasm) (COBALTt5)
   Co2+ [cytosol] <-> Co2+ [extracellular space]

8. Copper transport via ABC system (Cuabc), EC 3.6.3.4
   ATP [cytosol] + H2O [cytosol] + Cu2+ [extracellular space] -> ADP [cytosol] + Cu2+ [cytosol] + H+ [cytosol] + Phosphate [cytosol]

9. Cys Gly transport in via symport (CYSGLYt2ir)
   Cys-Gly [extracellular space] + H+ [extracellular space] -> Cys-Gly [cytosol] + H+ [cytosol]

10. D-alanine transport via proton symport (DALAt2r)
   D-Alanine [extracellular space] + H+ [extracellular space] <-> D-Alanine [cytosol] + H+ [cytosol]
   Genes: WP_041571459.1

11. Dodecanoate transport via proton symport (DDCAt2pp)
   Dodecanoate (n-C12:0) [periplasm] + H+ [periplasm] -> Dodecanoate (n-C12:0) [cytosol] + H+ [cytosol]

12. D-serine transport via proton symport (DSERt2)
   H+ [extracellular space] + D-Serine [extracellular space] <-> H+ [cytosol] + D-Serine [cytosol]
   Genes: WP_041571459.1

13. Iron (II) transport via ABC system (FE2abc)
   ATP [cytosol] + H2O [cytosol] + Fe2+ [extracellular space] -> ADP [cytosol] + Fe2+ [cytosol] + H+ [cytosol] + Phosphate [cytosol]
   Genes: WP_011256321.1

14. Folate transport via proton simport (FOLt)
   H+ [extracellular space] + Folate [extracellular space] <-> H+ [cytosol] + Folate [cytosol]

15. L glutamate transport via proton symport  reversible (GLUt2r)
   L-Glutamate [extracellular space] + H+ [extracellular space] <-> L-Glutamate [cytosol] + H+ [cytosol]
   Genes: WP_011256986.1

16. Glycine betaine transport via proton symport, reversible (GLYBt2r)
   Glycine betaine [extracellular space] + H+ [extracellular space] <-> Glycine betaine [cytosol] + H+ [cytosol]

17. Hexadecanoate transport via proton symport (HDCAt2pp)
   H+ [periplasm] + Hexadecanoate (n-C16:0) [periplasm] -> H+ [cytosol] + Hexadecanoate (n-C16:0) [cytosol]

18. L histidine reversible transport via proton symport (HISt2r)
   H+ [extracellular space] + L-Histidine [extracellular space] <-> H+ [cytosol] + L-Histidine [cytosol]

19. L isoleucine reversible transport via proton symport (ILEt2r)
   H+ [extracellular space] + L-Isoleucine [extracellular space] <-> H+ [cytosol] + L-Isoleucine [cytosol]

20. Inosine transport in via proton symport (INSt2)
   H+ [extracellular space] + Inosine [extracellular space] -> H+ [cytosol] + Inosine [cytosol]

21. L leucine reversible transport via proton symport (LEUt2r)
   H+ [extracellular space] + L-Leucine [extracellular space] <-> H+ [cytosol] + L-Leucine [cytosol]

22. Magnesium transport in/out via permease (no H+) (MGt5)
   Magnesium [extracellular space] -> Magnesium [cytosol]
   Genes: WP_011256493.1

23. Manganese transport in via proton symport (MNt2)
   H+ [extracellular space] + Mn2+ [extracellular space] -> H+ [cytosol] + Mn2+ [cytosol]

24. Nitrate transport in via nitrite antiport (NO3t7)
   Nitrite [cytosol] + Nitrate [extracellular space] -> Nitrate [cytosol] + Nitrite [extracellular space]

25. Octadecanoate transport via proton symport (OCDCAt2pp)
   H+ [periplasm] + Octadecanoate (n-C18:0) [periplasm] -> H+ [cytosol] + Octadecanoate (n-C18:0) [cytosol]

26. Octadecenoate transport via proton symport (OCDCEAt2pp)
   H+ [periplasm] + Octadecenoate (n-C18:1) [periplasm] -> H+ [cytosol] + Octadecenoate (n-C18:1) [cytosol]

27. Pdima translocase (PDIMAT)
   Phthiocerol dimycocerosate A (Mtb) [cytosol] -> Phthiocerol dimycocerosate A (Mtb) [extracellular space]

28. L phenylalanine reversible transport via proton symport (PHEt2r)
   H+ [extracellular space] + L-Phenylalanine [extracellular space] <-> H+ [cytosol] + L-Phenylalanine [cytosol]

29. Phosphate transport via ABC system (PIabc), EC 3.6.3.27
   ATP [cytosol] + H2O [cytosol] + Phosphate [extracellular space] -> ADP [cytosol] + H+ [cytosol] + 2 Phosphate [cytosol]
   Genes: WP_011256379.1 or (WP_011256379.1 and WP_011256432.1 and WP_011256492.1 and WP_041571592.1)

30. D-ribose transport via ABC system (RIBabc), EC 3.6.3.17
   ATP [cytosol] + H2O [cytosol] + D-Ribose [extracellular space] -> ADP [cytosol] + H+ [cytosol] + Phosphate [cytosol] + D-Ribose [cytosol]

31. SKMt2
   H+ [extracellular space] + Shikimate [extracellular space] <-> H+ [cytosol] + Shikimate [cytosol]

32. Sulfate transport in via proton symport (SO4t2)
   H+ [extracellular space] + Sulfate [extracellular space] -> H+ [cytosol] + Sulfate [cytosol]

33. Sulfur diffusion (St)
   Sulfur [extracellular space] <-> Sulfur [cytosol]
   Genes: none (spontaneous)

34. L threonine reversible transport via proton symport (THRt2r)
   H+ [extracellular space] + L-Threonine [extracellular space] <-> H+ [cytosol] + L-Threonine [cytosol]

35. L tryptophan reversible transport via proton symport (TRPt2r)
   H+ [extracellular space] + L-Tryptophan [extracellular space] <-> H+ [cytosol] + L-Tryptophan [cytosol]

36. Tetradecanoate transport via proton symport (TTDCAt2pp)
   H+ [periplasm] + Tetradecanoate (n-C14:0) [periplasm] -> H+ [cytosol] + Tetradecanoate (n-C14:0) [cytosol]

37. Trithionate transport (TTONtex)
   Trithionate [extracellular space] -> Trithionate [periplasm]

38. L valine reversible transport via proton symport (VALt2r)
   H+ [extracellular space] + L-Valine [extracellular space] <-> H+ [cytosol] + L-Valine [cytosol]

39. Zinc transport via ABC system (ZNabc), EC 3.6.3.5
   ATP [cytosol] + H2O [cytosol] + Zinc [extracellular space] -> ADP [cytosol] + H+ [cytosol] + Phosphate [cytosol] + Zinc [cytosol]